Drug metabolism in Klebsiella pneumoniae subsp pneumoniae KPNIH6
Subsystem of AGORA2 Klebsiella pneumoniae subsp pneumoniae KPNIH6, a genome-scale metabolic model of Klebsiella pneumoniae subsp pneumoniae KPNIH6, version 2.01. It holds 13 reactions and 4 genes.
Reactions are grouped by the subsystem they have in other AGORA2 strains.

1. 5-aminosalicylic acid acetylation (AC5ASAc)
   5-Aminosalicylic Acid (Mesalamine) + Acetyl-CoA -> N-Acetyl-5-Aminosalicylic Acid + CoA  (cytoplasm)
   Genes: 1087445.3.2709_48.peg

2. Glycerone Phosphate Phosphohydrolase (Fostamatinib), periplasmatic (ALKP_R788epp)
   O2 [periplasm] + R788 (Fostamatinib) [periplasm] -> CO2 [periplasm] + H+ [cytoplasm] + phosphate [cytoplasm] + R406 [periplasm]

3. Chloramphenicol Microbiota nitroreduction, periplasmatic (CAP_NRepp)
   Chloramphenicol [periplasm] + H+ [cytoplasm] + NADPH [cytoplasm] <-> H2O [cytoplasm] + NADP+ [cytoplasm] + Nitrosochloramphenicol [periplasm]

4. Cytochrome Cbb3 oxidase (Ubiquinol), periplasmatic (CCOuqpp)
   4 H+ [cytoplasm] + 0.5 O2 [cytoplasm] + Ubiquinol-8 [cytoplasm] -> H2O [cytoplasm] + 4 H+ [periplasm] + Ubiquinone-8 [cytoplasm]

5. Clonazepam Microbiota nitroreduction, periplasmatic (CZP_NRepp)
   Clonazepam [periplasm] + 3 H+ [cytoplasm] + 3 NADPH [cytoplasm] <-> 7-Aminoclonazepam [periplasm] + 2 H2O [cytoplasm] + 3 NADP+ [cytoplasm]

6. Cytosine Deaminase (5-Fluorocytosine) (FCSND)
   5-Fluorocytosine + H2O + H+ -> 5-Fluorouracil + Ammonium  (cytoplasm)
   Genes: 1087445.3.1822.peg or 1087445.3.2091.peg or 1087445.3.4028.peg

7. H+/K+ Gastric/Non-Gastric P-ATPase And ABC ATPase, periplasmatic (HKtpp), EC 3.6.3.10, 3.6.3.12
   ATP [cytoplasm] + H2O [cytoplasm] + potassium [periplasm] -> ADP [cytoplasm] + H+ [periplasm] + potassium [cytoplasm] + phosphate [cytoplasm]

8. 5-aminosalicylic acid acetylation (ISNZDAc)
   Acetyl-CoA + Isoniazid <-> N-Acetylisoniazid + CoA  (cytoplasm)
   Genes: 1087445.3.2709_48.peg

9. Beta-2-1 fructan degradation, extracellular, periplasmatic (KESTOASEepp)
   2 H2O + Kestose (2 fru, 1 glc inulin-type fructo-oligosaccharide) -> 2 D-Fructose + D-glucose  (periplasm)

10. Beta-2-1 fructan degradation, extracellular, periplasmatic (KESTOPTASEepp)
   4 H2O + Kestopentaose (4 fru, 1 glc inulin-type fructo-oligosaccharide) -> 4 D-Fructose + D-glucose  (periplasm)

11. Beta-2-1 fructan degradation, extracellular, periplasmatic (KESTOTTRASEepp)
   3 H2O + Kestotetraose (3 fru, 1 glc inulin-type fructo-oligosaccharide) -> 3 D-Fructose + D-glucose  (periplasm)

12. Nitrazepam Microbiota nitroreduction, periplasmatic (NZP_NRepp)
   3 H+ [periplasm] + 3 NADPH [cytoplasm] + Nitrazepam, Benzalin, Neozepam [periplasm] <-> 7-Amino Nitrozepam [periplasm] + 2 H2O [periplasm] + 3 NADP+ [cytoplasm]

13. NAD(P) transhydrogenase, periplasmatic (THD2pp), EC 1.6.1.1
   2 H+ [periplasm] + NADH [cytoplasm] + NADP+ [cytoplasm] -> 2 H+ [cytoplasm] + NAD+ [cytoplasm] + NADPH [cytoplasm]